Tryptophan metabolism in Lacticaseibacillus paracasei
Subsystem of Lactobacillus paracasei strain DSM 20207 (Tjmoutinho/Lactobacillus), a genome-scale metabolic model of Lacticaseibacillus paracasei. It holds 3 reactions and 2 genes.
The model file names no subsystems; reactions are grouped by the subsystem or pathway that their identifiers have in BiGG, VMH, KEGG or MetaCyc, so a group may be only a fragment of its pathway.

1. rxn03366, EC 1.2.1.-
   H2O + NADP + 5-(2'-Formylethyl)-4,6-dihydroxypicolinate <-> NADPH + 2 H+ + 5-(2'-Carboxyethyl)-4,6-dihydroxypicolinate  (cytosol)
   Genes: 1597_._16_._peg_._1555

2. rxn03365, EC 1.2.1.-
   H2O + NAD + 5-(2'-Formylethyl)-4,6-dihydroxypicolinate <-> NADH + 2 H+ + 5-(2'-Carboxyethyl)-4,6-dihydroxypicolinate  (cytosol)
   Genes: 1597_._16_._peg_._1555

3. 2-oxoadipate dehydrogenase complex, EC 1.2.4.2, 1.8.1.4, 2.3.1.61
   NAD + CoA + H+ + 2-Oxoadipate <-> NADH + CO2 + Glutaryl-CoA  (cytosol)
   Genes: 1597_._16_._peg_._2325